Fatty acid degradation in Yarrowia lipolytica
Subsystem of Genome-scale model of Yarrowia lipolytica W29 (yhong075-sketch/iyali26_gem), a genome-scale metabolic model of Yarrowia lipolytica. It holds 95 reactions and 20 genes.

1. acetyl-CoA C-acyltransferase (palmitoyl-CoA) (R79), EC 2.3.1.16
   3-oxooctadecanoyl-CoA + CoA => acetyl-CoA + palmitoyl-CoA  (peroxisome)
   Genes: YALI1_E22238g [YALI1E22238g]
   Rhea 35279, 35280; MetaNetX MNXR190507

2. acyl-CoA oxidase (hexadecanoyl-CoA) (R100), EC 1.3.3.6
   palmitoyl-CoA + oxygen => hydrogen peroxide + hexadec-2-enoyl-CoA  (peroxisome)
   Genes: COBRAProtein99 [YALI1D32754g]
   Rhea 40167, 40168; MetaNetX MNXR152839

3. acyl-CoA oxidase (decanoyl-CoA) (R97), EC 1.3.3.6
   decanoyl-CoA + oxygen => hydrogen peroxide + trans-dec-2-enoyl-CoA + 4 H+_p+1  (peroxisome)
   Genes: COBRAProtein99 [YALI1D32754g]
   Rhea 40179, 40180; MetaNetX MNXR151473

4. 3-hydroxyacyl-CoA dehydrogenase (3-oxohexacosanoyl-CoA) (R1521), EC 1.1.1.n12, 4.2.1.119
   NAD + (R)-3-hydroxyhexacosanoyl-CoA <=> H+_p+1 + NADH + 3-oxohexacosanoyl-CoA  (peroxisome)
   Genes: YALI1_E18441g [YALI1E18441g]
   MetaNetX MNXR145160

5. acetyl-CoA C-acyltransferase (hexanoyl-CoA) (R1536), EC 2.3.1.16
   CoA + 3-oxooctanoyl-CoA + 4 H+_p+1 => acetyl-CoA + hexanoyl-CoA  (peroxisome)
   Genes: YALI1_E22238g [YALI1E22238g]
   Rhea 31203, 31204; KEGG R04747; MetaNetX MNXR190498

6. acyl-CoA oxidase (hexanoyl-CoA) (R1488), EC 1.3.3.6
   oxygen + hexanoyl-CoA => hydrogen peroxide + trans-hex-2-enoyl-CoA  (peroxisome)
   Genes: COBRAProtein99 [YALI1D32754g] or COBRAProtein890 [YALI0D27654g] or YALI1_C32886g [YALI1C32886g]
   Rhea 40311, 40312; MetaNetX MNXR127546

7. 2-enoyl-CoA hydratase (3-hydroxyhexanoyl-CoA) (R1506), EC 4.2.1.17, 1.1.1.n12, 4.2.1.119
   H2O + trans-hex-2-enoyl-CoA => (R)-3-hydroxyhexanoyl-CoA  (peroxisome)
   Genes: YALI1_E18441g [YALI1E18441g]
   MetaNetX MNXR118924

8. 3-hydroxyacyl-CoA dehydrogenase (3-oxohexanoyl-CoA) (R1523), EC 1.1.1.35, 1.1.1.n12, 4.2.1.119
   NAD + (R)-3-hydroxyhexanoyl-CoA => NADH + 3-oxohexanoyl-CoA  (peroxisome)
   Genes: YALI1_E18441g [YALI1E18441g]
   Rhea 31143, 31144; KEGG R04748; MetaNetX MNXR188200

9. acetyl-CoA C-acyltransferase (butanoyl-CoA) (R1535), EC 2.3.1.16
   CoA + 3-oxohexanoyl-CoA => acetyl-CoA + butanoyl-CoA  (peroxisome)
   Genes: YALI1_E22238g [YALI1E22238g]
   KEGG R00391; MetaNetX MNXR145334

10. acyl-CoA oxidase (butanoyl-CoA) (R1487), EC 1.3.3.6
   oxygen + butanoyl-CoA => hydrogen peroxide + trans-but-2-enoyl-CoA  (peroxisome)
   Genes: COBRAProtein99 [YALI1D32754g] or COBRAProtein890 [YALI0D27654g] or YALI1_C32886g [YALI1C32886g]
   Rhea 40179, 40180; MetaNetX MNXR151473

11. 2-enoyl-CoA hydratase (3-hydroxybutanoyl-CoA) (R1505), EC 4.2.1.17, 1.1.1.n12, 4.2.1.119
   H2O + trans-but-2-enoyl-CoA => (R)-3-hydroxybutanoyl-CoA  (peroxisome)
   Genes: YALI1_E18441g [YALI1E18441g]
   MetaNetX MNXR118924

12. 3-hydroxyacyl-CoA dehydrogenase (3-oxobutanoyl-CoA) (R1522), EC 1.1.1.35, 1.1.1.n12, 4.2.1.119
   NAD + (R)-3-hydroxybutanoyl-CoA => NADH + acetoacetyl-CoA  (peroxisome)
   Genes: YALI1_E18441g [YALI1E18441g]

13. acetyl-CoA C-acyltransferase (acetyl-CoA) (R1534), EC 2.3.1.16
   CoA + acetoacetyl-CoA => 2 acetyl-CoA  (peroxisome)
   Genes: YALI1_E22238g [YALI1E22238g]
   Rhea 21036, 21037; KEGG R00238; MetaNetX MNXR190494

14. 2,4-dienoyl-CoA reductase (trans-2,trans-4-dodecadienoyl-CoA) (R1554), EC 1.3.1.124
   H+_p+1 + NADPH + trans-2,trans-4-dodecadienoyl-CoA => NADP(+)_C21H28N7O17P3 + trans-dodec-3-enoyl-CoA  (peroxisome)
   Genes: YALI1_C04067g [YALI1C04067g] or YALI1_D02000g [YALI1D02000g] or YALI1_E17355g [YALI1E17355g]
   Rhea 47472, 47473; MetaNetX MNXR118869

15. delta3,delta2-enoyl-CoA isomerase (trans-dodec-3-enoyl-CoA) (R1548), EC 4.2.1.17
   trans-dodec-3-enoyl-CoA => trans-dodec-2-enoyl-CoA  (peroxisome)
   Genes: YALI1_B14044g [YALI1B14044g]

16. 2,4-dienoyl-CoA reductase (trans-2,trans-4-tetradecadienoyl-CoA) (R1555), EC 1.3.1.124
   H+_p+1 + NADPH + trans-2,trans-4-tetradecadienoyl-CoA => NADP(+)_C21H28N7O17P3 + trans-tetradec-3-enoyl-CoA  (peroxisome)
   Genes: YALI1_C04067g [YALI1C04067g] or YALI1_D02000g [YALI1D02000g] or YALI1_E17355g [YALI1E17355g]
   Rhea 47472, 47473; MetaNetX MNXR118869

17. delta3,delta2-enoyl-CoA isomerase (trans-tetradec-3-enoyl-CoA) (R1551), EC 4.2.1.17
   trans-tetradec-3-enoyl-CoA => trans-tetradec-2-enoyl-CoA  (peroxisome)
   Genes: YALI1_B14044g [YALI1B14044g]

18. acetyl-CoA C-acyltransferase (tetracosanoyl-CoA) (R80), EC 2.3.1.16
   CoA + 3-oxohexacosanoyl-CoA => acetyl-CoA + tetracosanoyl-CoA  (peroxisome)
   Genes: YALI1_E22238g [YALI1E22238g]
   Rhea 78639, 78640; MetaNetX MNXR95205

19. acyl-CoA oxidase (tetracosanoyl-CoA) (R1492), EC 1.3.3.6
   tetracosanoyl-CoA + oxygen => hydrogen peroxide + trans-tetracos-2-enoyl-CoA  (peroxisome)
   Genes: COBRAProtein308 [YALI1F14495g] or COBRAProtein890 [YALI0D27654g] or YALI1_C32886g [YALI1C32886g]
   Rhea 40319, 40320; MetaNetX MNXR158612

20. 2-enoyl-CoA hydratase (3-hydroxytetracosanoyl-CoA) (R1510), EC 4.2.1.17, 1.1.1.n12, 4.2.1.119, 4.2.1.134
   H2O + trans-tetracos-2-enoyl-CoA => (R)-3-hydroxytetracosanoyl-CoA  (peroxisome)
   Genes: YALI1_E18441g [YALI1E18441g] or YALI1_F15781g [YALI1F15781g]
   MetaNetX MNXR118924

21. 3-hydroxyacyl-CoA dehydrogenase (3-oxotetracosanoyl-CoA) (R1527), EC 1.1.1.35, 1.1.1.n12, 4.2.1.119
   NAD + (R)-3-hydroxytetracosanoyl-CoA => H+_p+1 + NADH + 3-oxotetracosanoyl-CoA  (peroxisome)
   Genes: YALI1_E18441g [YALI1E18441g]

22. acetyl-CoA C-acyltransferase (docosanoyl-CoA) (R1539), EC 2.3.1.16
   CoA + 3-oxotetracosanoyl-CoA => acetyl-CoA + docosanoyl-CoA  (peroxisome)
   Genes: YALI1_E22238g [YALI1E22238g]
   KEGG R00391; MetaNetX MNXR145334

23. acyl-CoA oxidase (docosanoyl-CoA) (R1491), EC 1.3.3.6
   oxygen + docosanoyl-CoA => hydrogen peroxide + trans-docos-2-enoyl-CoA  (peroxisome)
   Genes: COBRAProtein308 [YALI1F14495g] or COBRAProtein890 [YALI0D27654g] or YALI1_C32886g [YALI1C32886g]
   Rhea 40179, 40180; MetaNetX MNXR151473

24. 2-enoyl-CoA hydratase (3-hydroxydocosanoyl-CoA) (R1509), EC 4.2.1.17, 1.1.1.n12, 4.2.1.119, 4.2.1.134
   H2O + trans-docos-2-enoyl-CoA => (R)-3-hydroxydocosanoyl-CoA  (peroxisome)
   Genes: YALI1_E18441g [YALI1E18441g] or YALI1_F15781g [YALI1F15781g]
   MetaNetX MNXR118924

25. 3-hydroxyacyl-CoA dehydrogenase (3-oxodocosanoyl-CoA) (R1526), EC 1.1.1.35, 1.1.1.n12, 4.2.1.119
   NAD + (R)-3-hydroxydocosanoyl-CoA => H+_p+1 + NADH + 3-oxodocosanoyl-CoA  (peroxisome)
   Genes: YALI1_E18441g [YALI1E18441g]

26. acetyl-CoA C-acyltransferase (icosanoyl-CoA) (R1538), EC 2.3.1.16
   CoA + 3-oxodocosanoyl-CoA => acetyl-CoA + icosanoyl-CoA  (peroxisome)
   Genes: YALI1_E22238g [YALI1E22238g]
   KEGG R00391; MetaNetX MNXR145334

27. acyl-CoA oxidase (icosanoyl-CoA) (R1490), EC 1.3.3.6
   oxygen + icosanoyl-CoA => hydrogen peroxide + trans-icos-2-enoyl-CoA  (peroxisome)
   Genes: COBRAProtein308 [YALI1F14495g] or COBRAProtein890 [YALI0D27654g] or YALI1_C32886g [YALI1C32886g]
   Rhea 40179, 40180; MetaNetX MNXR151473

28. 2-enoyl-CoA hydratase (3-hydroxyicosanoyl-CoA) (R1508), EC 4.2.1.17, 1.1.1.n12, 4.2.1.119, 4.2.1.134
   H2O + trans-icos-2-enoyl-CoA => (R)-3-hydroxyicosanoyl-CoA  (peroxisome)
   Genes: YALI1_E18441g [YALI1E18441g] or YALI1_F15781g [YALI1F15781g]
   MetaNetX MNXR118924

29. 3-hydroxyacyl-CoA dehydrogenase (3-oxoicosanoyl-CoA) (R1525), EC 1.1.1.35, 1.1.1.n12, 4.2.1.119
   NAD + (R)-3-hydroxyicosanoyl-CoA => H+_p+1 + NADH + 3-oxoicosanoyl-CoA  (peroxisome)
   Genes: YALI1_E18441g [YALI1E18441g]
   MetaNetX MNXR205497

30. acetyl-CoA C-acyltransferase (stearoyl-CoA) (R1537), EC 2.3.1.16
   CoA + 3-oxoicosanoyl-CoA => acetyl-CoA + stearoyl-CoA  (peroxisome)
   Genes: YALI1_E22238g [YALI1E22238g]
   KEGG R00391; MetaNetX MNXR145334

31. acyl-CoA oxidase (octadecanoyl-CoA) (R101), EC 1.3.3.6
   oxygen + stearoyl-CoA => hydrogen peroxide + trans-octadec-2-enoyl-CoA  (peroxisome)
   Genes: COBRAProtein99 [YALI1D32754g]
   Rhea 38971, 38972; MetaNetX MNXR152841

32. acyl-CoA oxidase (dodecanoyl-CoA) (R98), EC 1.3.3.6
   lauroyl-CoA + oxygen => hydrogen peroxide + trans-dodec-2-enoyl-CoA + 4 H+_p+1  (peroxisome)
   Genes: COBRAProtein99 [YALI1D32754g]
   Rhea 40171, 40172; MetaNetX MNXR152834

33. acyl-CoA oxidase (hexacosanoyl-CoA) (R99), EC 1.3.3.6
   oxygen + hexacosanoyl-CoA => hydrogen peroxide + trans-hexacos-2-enoyl-CoA  (peroxisome)
   Genes: COBRAProtein99 [YALI1D32754g]
   Rhea 40179, 40180; MetaNetX MNXR151473

34. acyl-CoA oxidase (tetradecanoyl-CoA) (R102), EC 1.3.3.6
   myristoyl-CoA + oxygen => hydrogen peroxide + trans-tetradec-2-enoyl-CoA + 4 H+_p+1  (peroxisome)
   Genes: COBRAProtein99 [YALI1D32754g]
   Rhea 40183, 40184; MetaNetX MNXR152835

35. fatty-acyl-CoA synthase (n-C16:0CoA) (R1392), EC 1.1.1.100, 1.3.1.9, 2.3.1.38, 2.3.1.39, 2.3.1.41, 2.3.1.86, 3.1.2.14, 4.2.1.59
   14 H+_p+1 + 14 NADPH + acetyl-CoA + 7 malonyl-CoA => 7 H2O + 14 NADP(+)_C21H28N7O17P3 + 7 CoA + 7 CO2 + palmitoyl-CoA  (cytoplasm)
   Genes: COBRAProtein878 [YALI1B19844g] and YALI1_B25427g [YALI1B25427g]
   MetaNetX MNXR191059

36. fatty-acyl-CoA synthase (n-C18:0CoA) (R1393), EC 1.1.1.100, 1.3.1.9, 2.3.1.38, 2.3.1.39, 2.3.1.41, 2.3.1.86, 3.1.2.14, 4.2.1.59
   16 H+_p+1 + 16 NADPH + acetyl-CoA + 8 malonyl-CoA => 8 H2O + 16 NADP(+)_C21H28N7O17P3 + 8 CoA + 8 CO2 + stearoyl-CoA  (cytoplasm)
   Genes: COBRAProtein878 [YALI1B19844g] and YALI1_B25427g [YALI1B25427g] and YALI1_C15991g [YALI1C15991g] and COBRAProtein880 [YALI1E27279g]
   MetaNetX MNXR191063

37. fatty-acid--CoA ligase (dodecanoate), ER membrane (R1445)
   CoA + ATP + laurate => diphosphate + lauroyl-CoA + AMP  (endosomal membrane)
   Genes: YALI1_D22124g [YALI1D22124g]

38. fatty-acid--CoA ligase (tetradecanoate), ER membrane (R1446), EC 6.2.1.3, 6.2.1.-
   CoA + ATP + myristate => diphosphate + myristoyl-CoA + AMP  (endosomal membrane)
   Genes: YALI1_D22124g [YALI1D22124g]
   Rhea 33619, 33620; MetaNetX MNXR191004

39. fatty-acid--CoA ligase (hexadecanoate), ER membrane (R1447), EC 6.2.1.3
   CoA + ATP + palmitate => diphosphate + palmitoyl-CoA + AMP  (endosomal membrane)
   Genes: YALI1_D22124g [YALI1D22124g]
   Rhea 30751, 30752; KEGG R01280; MetaNetX MNXR191008

40. fatty-acid--CoA ligase (hexadecenoate), ER membrane (R1448)
   CoA + ATP + palmitoleate => palmitoleoyl-CoA + diphosphate + AMP  (endosomal membrane)
   Genes: YALI1_D22124g [YALI1D22124g]

41. fatty-acid--CoA ligase (octadecanoate), ER membrane (R1449), EC 6.2.1.3
   CoA + ATP + stearate => diphosphate + stearoyl-CoA + AMP  (endosomal membrane)
   Genes: YALI1_D22124g [YALI1D22124g]
   Rhea 33615, 33616; MetaNetX MNXR137208

42. fatty-acid--CoA ligase (octadecenoate), ER membrane (R1450)
   CoA + ATP + oleate => oleoyl-CoA + diphosphate + AMP  (endosomal membrane)
   Genes: YALI1_D22124g [YALI1D22124g]

43. fatty-acid--CoA ligase (dodecanoate), lipid particle (R1451)
   CoA + ATP + laurate => diphosphate + AMP + lauroyl-CoA  (lipid particle)
   Genes: YALI1_D22124g [YALI1D22124g]

44. fatty-acid--CoA ligase (tetradecanoate), lipid particle (R1452), EC 6.2.1.3, 6.2.1.-
   CoA + ATP + myristate => diphosphate + AMP + myristoyl-CoA  (lipid particle)
   Genes: YALI1_D22124g [YALI1D22124g]
   Rhea 33619, 33620; MetaNetX MNXR191004

45. fatty-acid--CoA ligase (hexadecanoate), lipid particle (R1453), EC 6.2.1.3
   CoA + ATP + palmitate => diphosphate + AMP + palmitoyl-CoA  (lipid particle)
   Genes: YALI1_D22124g [YALI1D22124g]
   Rhea 30751, 30752; KEGG R01280; MetaNetX MNXR191008

46. fatty-acid--CoA ligase (hexadecenoate), lipid particle (R1454)
   CoA + ATP + palmitoleate => diphosphate + AMP + palmitoleoyl-CoA  (lipid particle)
   Genes: YALI1_D22124g [YALI1D22124g]

47. fatty-acid--CoA ligase (octadecanoate), lipid particle (R1455), EC 6.2.1.3
   CoA + ATP + stearate => diphosphate + AMP + stearoyl-CoA  (lipid particle)
   Genes: YALI1_D22124g [YALI1D22124g]
   Rhea 33615, 33616; MetaNetX MNXR137208

48. fatty-acid--CoA ligase (octadecenoate), lipid particle (R1456)
   CoA + ATP + oleate => diphosphate + AMP + oleoyl-CoA  (lipid particle)
   Genes: YALI1_D22124g [YALI1D22124g]

49. fatty-acid--CoA ligase (hexadecenoate), peroxisome (R1457)
   CoA + ATP + palmitoleate => AMP + diphosphate + palmitoleoyl-CoA  (peroxisome)
   Genes: YALI1_E19172g [YALI1E19172g]

50. acyl-CoA oxidase (palmitoleoyl-CoA) (R1493), EC 1.3.3.6
   oxygen + palmitoleoyl-CoA => hydrogen peroxide + trans-2,cis-9-hexadecadienoyl-CoA  (peroxisome)
   Genes: COBRAProtein308 [YALI1F14495g] or COBRAProtein890 [YALI0D27654g] or YALI1_C32886g [YALI1C32886g]
   Rhea 40179, 40180; MetaNetX MNXR151473

51. 2-enoyl-CoA hydratase (3-hydroxy-cis-hexadec-9-enoyl-CoA) (R1511), EC 1.1.1.n12, 4.2.1.119
   H2O + trans-2,cis-9-hexadecadienoyl-CoA => (R)-3-hydroxy-cis-hexadec-9-enoyl-CoA  (peroxisome)
   Genes: YALI1_E18441g [YALI1E18441g]

52. 3-hydroxyacyl-CoA dehydrogenase (3-oxo-cis-hexadec-9-enoyl-CoA) (R1528), EC 1.1.1.n12, 4.2.1.119
   NAD + (R)-3-hydroxy-cis-hexadec-9-enoyl-CoA => H+_p+1 + NADH + 3-oxo-cis-hexadec-9-enoyl-CoA  (peroxisome)
   Genes: YALI1_E18441g [YALI1E18441g]

53. acetyl-CoA C-acyltransferase (cis-tetradec-7-enoyl-CoA) (R1540), EC 2.3.1.16
   CoA + 3-oxo-cis-hexadec-9-enoyl-CoA => acetyl-CoA + cis-tetradec-7-enoyl-CoA  (peroxisome)
   Genes: YALI1_E22238g [YALI1E22238g]
   MetaNetX MNXR135489

54. acyl-CoA oxidase (cis-tetradec-7-enoyl-CoA) (R1494), EC 1.3.3.6
   oxygen + cis-tetradec-7-enoyl-CoA => hydrogen peroxide + trans-2,cis-7-tetradecadienoyl-CoA  (peroxisome)
   Genes: COBRAProtein308 [YALI1F14495g] or COBRAProtein890 [YALI0D27654g] or YALI1_C32886g [YALI1C32886g]

55. 2-enoyl-CoA hydratase (3-hydroxy-cis-tetradec-7-enoyl-CoA) (R1512), EC 1.1.1.n12, 4.2.1.119
   H2O + trans-2,cis-7-tetradecadienoyl-CoA => (R)-3-hydroxy-cis-tetradec-7-enoyl-CoA  (peroxisome)
   Genes: YALI1_E18441g [YALI1E18441g]

56. 3-hydroxyacyl-CoA dehydrogenase (3-oxo-cis-tetradec-7-enoyl-CoA) (R1529), EC 1.1.1.n12, 4.2.1.119
   NAD + (R)-3-hydroxy-cis-tetradec-7-enoyl-CoA => H+_p+1 + NADH + 3-oxo-cis-tetradec-7-enoyl-CoA  (peroxisome)
   Genes: YALI1_E18441g [YALI1E18441g]

57. acetyl-CoA C-acyltransferase (cis-dodec-5-enoyl-CoA) (R1541), EC 2.3.1.16
   CoA + 3-oxo-cis-tetradec-7-enoyl-CoA => acetyl-CoA + cis-dodec-5-enoyl-CoA  (peroxisome)
   Genes: YALI1_E22238g [YALI1E22238g]
   MetaNetX MNXR135489

58. acyl-CoA oxidase (cis-dodec-5-enoyl-CoA) (R1495), EC 1.3.3.6
   oxygen + cis-dodec-5-enoyl-CoA => hydrogen peroxide + trans-2,cis-5-dodecadienoyl-CoA  (peroxisome)
   Genes: COBRAProtein308 [YALI1F14495g] or COBRAProtein890 [YALI0D27654g] or YALI1_C32886g [YALI1C32886g]

59. 2-enoyl-CoA hydratase (3-hydroxy-cis-dodec-5-enoyl-CoA) (R1513), EC 1.1.1.n12, 4.2.1.119
   H2O + trans-2,cis-5-dodecadienoyl-CoA => (R)-3-hydroxy-cis-dodec-5-enoyl-CoA  (peroxisome)
   Genes: YALI1_E18441g [YALI1E18441g]

60. 3-hydroxyacyl-CoA dehydrogenase (3-oxo-cis-dodec-5-enoyl-CoA) (R1530), EC 1.1.1.n12, 4.2.1.119
   NAD + (R)-3-hydroxy-cis-dodec-5-enoyl-CoA => H+_p+1 + NADH + 3-oxo-cis-dodec-5-enoyl-CoA  (peroxisome)
   Genes: YALI1_E18441g [YALI1E18441g]

61. acetyl-CoA C-acyltransferase (cis-dec-3-enoyl-CoA) (R1542), EC 2.3.1.16
   CoA + 3-oxo-cis-dodec-5-enoyl-CoA => acetyl-CoA + cis-dec-3-enoyl-CoA  (peroxisome)
   Genes: YALI1_E22238g [YALI1E22238g]
   MetaNetX MNXR135489

62. delta3,delta2-enoyl-CoA isomerase (cis-dec-3-enoyl-CoA) (R1546), EC 4.2.1.17
   cis-dec-3-enoyl-CoA => trans-dec-2-enoyl-CoA  (peroxisome)
   Genes: YALI1_B14044g [YALI1B14044g]

63. delta3,delta2-enoyl-CoA isomerase (trans-2,cis-5-dodecadienoyl-CoA) (R1547), EC 4.2.1.17
   trans-2,cis-5-dodecadienoyl-CoA => trans-3,cis-5-dodecadienoyl-CoA  (peroxisome)
   Genes: YALI1_B14044g [YALI1B14044g]

64. delta(3,5)-delta(2,4)-dienoyl-CoA isomerase (trans-3,cis-5-dodecadienoyl-CoA) (R1552), EC 4.2.1.17
   trans-3,cis-5-dodecadienoyl-CoA => trans-2,trans-4-dodecadienoyl-CoA  (peroxisome)
   Genes: YALI1_B14044g [YALI1B14044g]

65. fatty-acid--CoA ligase (octadecanoate), peroxisome (R1458), EC 6.2.1.3
   CoA + ATP + stearate => stearoyl-CoA + AMP + diphosphate  (peroxisome)
   Genes: YALI1_E19172g [YALI1E19172g]
   Rhea 33615, 33616; MetaNetX MNXR137208

66. fatty-acid--CoA ligase (octadecenoate), peroxisome (R1459)
   CoA + ATP + oleate => AMP + diphosphate + oleoyl-CoA  (peroxisome)
   Genes: YALI1_E19172g [YALI1E19172g]

67. acyl-CoA oxidase (oleoyl-CoA) (R1496), EC 1.3.3.6
   oxygen + oleoyl-CoA => hydrogen peroxide + trans-2,cis-9-octadecadienoyl-CoA  (peroxisome)
   Genes: COBRAProtein308 [YALI1F14495g] or COBRAProtein890 [YALI0D27654g] or YALI1_C32886g [YALI1C32886g]
   Rhea 40179, 40180; MetaNetX MNXR151473

68. 2-enoyl-CoA hydratase (3-hydroxy-cis-octadec-9-enoyl-CoA) (R1514), EC 1.1.1.n12, 4.2.1.119
   H2O + trans-2,cis-9-octadecadienoyl-CoA => (R)-3-hydroxy-cis-octadec-9-enoyl-CoA  (peroxisome)
   Genes: YALI1_E18441g [YALI1E18441g]

69. 3-hydroxyacyl-CoA dehydrogenase (3-oxo-cis-octadec-9-enoyl-CoA) (R1531), EC 1.1.1.n12, 4.2.1.119
   NAD + (R)-3-hydroxy-cis-octadec-9-enoyl-CoA => H+_p+1 + NADH + 3-oxo-cis-octadec-9-enoyl-CoA  (peroxisome)
   Genes: YALI1_E18441g [YALI1E18441g]

70. acetyl-CoA C-acyltransferase (cis-hexadec-7-enoyl-CoA) (R1543), EC 2.3.1.16
   CoA + 3-oxo-cis-octadec-9-enoyl-CoA => acetyl-CoA + cis-hexadec-7-enoyl-CoA  (peroxisome)
   Genes: YALI1_E22238g [YALI1E22238g]
   MetaNetX MNXR159064

71. acyl-CoA oxidase (cis-hexadec-7-enoyl-CoA) (R1497), EC 1.3.3.6
   oxygen + cis-hexadec-7-enoyl-CoA => hydrogen peroxide + trans-2,cis-7-hexadecadienoyl-CoA  (peroxisome)
   Genes: COBRAProtein308 [YALI1F14495g] or COBRAProtein890 [YALI0D27654g] or YALI1_C32886g [YALI1C32886g]

72. 2-enoyl-CoA hydratase (3-hydroxy-cis-hexadec-7-enoyl-CoA) (R1515), EC 1.1.1.n12, 4.2.1.119
   H2O + trans-2,cis-7-hexadecadienoyl-CoA => (R)-3-hydroxy-cis-hexadec-7-enoyl-CoA  (peroxisome)
   Genes: YALI1_E18441g [YALI1E18441g]

73. 3-hydroxyacyl-CoA dehydrogenase (3-oxo-cis-hexadec-7-enoyl-CoA) (R1532), EC 1.1.1.n12, 4.2.1.119
   NAD + (R)-3-hydroxy-cis-hexadec-7-enoyl-CoA => H+_p+1 + NADH + 3-oxo-cis-hexadec-7-enoyl-CoA  (peroxisome)
   Genes: YALI1_E18441g [YALI1E18441g]

74. acetyl-CoA C-acyltransferase (cis-tetradec-5-enoyl-CoA) (R1544), EC 2.3.1.16
   CoA + 3-oxo-cis-hexadec-7-enoyl-CoA => acetyl-CoA + cis-tetradec-5-enoyl-CoA  (peroxisome)
   Genes: YALI1_E22238g [YALI1E22238g]
   MetaNetX MNXR135489

75. acyl-CoA oxidase (cis-tetradec-5-enoyl-CoA) (R1498), EC 1.3.3.6
   oxygen + cis-tetradec-5-enoyl-CoA => hydrogen peroxide + trans-2,cis-5-tetradecadienoyl-CoA  (peroxisome)
   Genes: COBRAProtein308 [YALI1F14495g] or COBRAProtein890 [YALI0D27654g] or YALI1_C32886g [YALI1C32886g]

76. 2-enoyl-CoA hydratase (3-hydroxy-cis-tetradec-5-enoyl-CoA) (R1516), EC 1.1.1.n12, 4.2.1.119
   H2O + trans-2,cis-5-tetradecadienoyl-CoA => (R)-3-hydroxy-cis-tetradec-5-enoyl-CoA  (peroxisome)
   Genes: YALI1_E18441g [YALI1E18441g]

77. 3-hydroxyacyl-CoA dehydrogenase (3-oxo-cis-tetradec-5-enoyl-CoA) (R1533), EC 1.1.1.n12, 4.2.1.119
   NAD + (R)-3-hydroxy-cis-tetradec-5-enoyl-CoA => H+_p+1 + NADH + 3-oxo-cis-tetradec-5-enoyl-CoA  (peroxisome)
   Genes: YALI1_E18441g [YALI1E18441g]

78. acetyl-CoA C-acyltransferase (cis-dodec-3-enoyl-CoA) (R1545), EC 2.3.1.16
   CoA + 3-oxo-cis-tetradec-5-enoyl-CoA => acetyl-CoA + cis-dodec-3-enoyl-CoA  (peroxisome)
   Genes: YALI1_E22238g [YALI1E22238g]
   KEGG R08095; MetaNetX MNXR111674

79. delta3,delta2-enoyl-CoA isomerase (cis-dodec-3-enoyl-CoA) (R1549), EC 4.2.1.17
   cis-dodec-3-enoyl-CoA => trans-dodec-2-enoyl-CoA + 4 H+_p+1  (peroxisome)
   Genes: YALI1_B14044g [YALI1B14044g]

80. delta3,delta2-enoyl-CoA isomerase (trans-2,cis-5-tetradecadienoyl-CoA) (R1550), EC 4.2.1.17
   trans-2,cis-5-tetradecadienoyl-CoA => trans-3,cis-5-tetradecadienoyl-CoA  (peroxisome)
   Genes: YALI1_B14044g [YALI1B14044g]

81. delta(3,5)-delta(2,4)-dienoyl-CoA isomerase (trans-3,cis-5-tetradecadienoyl-CoA) (R1553), EC 4.2.1.17
   trans-3,cis-5-tetradecadienoyl-CoA => trans-2,trans-4-tetradecadienoyl-CoA  (peroxisome)
   Genes: YALI1_B14044g [YALI1B14044g]

82. fatty-acid--CoA ligase (arachidate), cell envelope (R1460), EC 6.2.1.3
   ATP + CoA + arachidate => AMP + diphosphate + icosanoyl-CoA  (endosome)
   Genes: YALI1_D22124g [YALI1D22124g]
   MetaNetX MNXR180423

83. fatty-acid--CoA ligase (behenate), cell envelope (R1461)
   ATP + CoA + behenate => AMP + diphosphate + docosanoyl-CoA  (endosome)
   Genes: YALI1_D22124g [YALI1D22124g]

84. fatty-acid--CoA ligase (lignoceric acid), cell envelope (R1462)
   ATP + CoA + lignoceric acid => AMP + diphosphate + tetracosanoyl-CoA  (endosome)
   Genes: YALI1_D22124g [YALI1D22124g]

85. fatty-acid--CoA ligase (cerotic acid), cell envelope (R1463)
   ATP + CoA + cerotic acid => AMP + diphosphate + hexacosanoyl-CoA  (endosome)
   Genes: YALI1_D22124g [YALI1D22124g]

86. fatty-acid--CoA ligase (behenate), ER membrane (R1464)
   CoA + ATP + behenate => diphosphate + docosanoyl-CoA + AMP  (endosomal membrane)
   Genes: YALI1_D22124g [YALI1D22124g]

87. fatty-acid--CoA ligase (lignoceric acid), ER membrane (R1465)
   CoA + ATP + lignoceric acid => diphosphate + tetracosanoyl-CoA + AMP  (endosomal membrane)
   Genes: YALI1_D22124g [YALI1D22124g]

88. fatty-acid--CoA ligase (cerotic acid), ER membrane (R1466)
   CoA + ATP + cerotic acid => diphosphate + hexacosanoyl-CoA + AMP  (endosomal membrane)
   Genes: YALI1_D22124g [YALI1D22124g]

89. fatty-acid--CoA ligase (behenate), lipid particle (R1467)
   CoA + ATP + behenate => diphosphate + AMP + docosanoyl-CoA  (lipid particle)
   Genes: YALI1_D22124g [YALI1D22124g]

90. fatty-acid--CoA ligase (lignoceric acid), lipid particle (R1468)
   CoA + ATP + lignoceric acid => diphosphate + AMP + tetracosanoyl-CoA  (lipid particle)
   Genes: YALI1_D22124g [YALI1D22124g]

91. fatty-acid--CoA ligase (cerotic acid), lipid particle (R1469)
   CoA + ATP + cerotic acid => diphosphate + AMP + hexacosanoyl-CoA  (lipid particle)
   Genes: YALI1_D22124g [YALI1D22124g]

92. acyl-CoA oxidase (octanoyl-CoA) (R1489), EC 1.3.3.6
   octanoyl-CoA + oxygen => hydrogen peroxide + trans-oct-2-enoyl-CoA  (peroxisome)
   Genes: COBRAProtein99 [YALI1D32754g] or COBRAProtein890 [YALI0D27654g] or YALI1_C32886g [YALI1C32886g]
   Rhea 40175, 40176; MetaNetX MNXR151215

93. 2-enoyl-CoA hydratase (3-hydroxyoctanoyl-CoA) (R1507), EC 4.2.1.17, 1.1.1.n12, 4.2.1.119
   H2O + trans-oct-2-enoyl-CoA => (R)-3-hydroxyoctanoyl-CoA  (peroxisome)
   Genes: YALI1_E18441g [YALI1E18441g]
   MetaNetX MNXR118924

94. 3-hydroxyacyl-CoA dehydrogenase (3-oxooctanoyl-CoA) (R1524), EC 1.1.1.35, 1.1.1.n12, 4.2.1.119
   NAD + (R)-3-hydroxyoctanoyl-CoA => 4 H+_p+1 + NADH + 3-oxooctanoyl-CoA  (peroxisome)
   Genes: YALI1_E18441g [YALI1E18441g]
   Rhea 31195, 31196; KEGG R04745; MetaNetX MNXR145162

95. glutaryl-CoA dehydrogenase (R1976), EC 1.8.1.4, 2.3.1.61
   FAD + glutaryl-CoA => CO2 + FADH2 + crotonoyl-CoA  (mitochondria)
   Genes: COBRAProtein548 [YALI1E39693g] and YALI1_E20192g [YALI1E20192g] and YALI1_D26360g [YALI1D26360g]
   MetaNetX MNXR115931

Genes: YALI1_E22238g, COBRAProtein99, COBRAProtein878, YALI1_B25427g, YALI1_C15991g, COBRAProtein880, YALI1_D22124g, YALI1_E19172g, COBRAProtein890, YALI1_C32886g, COBRAProtein308, YALI1_E18441g, YALI1_F15781g, YALI1_B14044g, YALI1_C04067g, YALI1_D02000g, YALI1_E17355g, COBRAProtein548, YALI1_E20192g, YALI1_D26360g